filtered-Reactions.tbl (DriesClose/Validation-PaRMMoSaHN): 10-trans-heptadecenoyl-CoA degradation (reductase-dependent, yeast)
Organism: an organism or community that the file does not name
24 reactions and 3 genes.

- CoA + 3-Oxoadipyl-CoA → Acetyl-CoA + Succinyl-CoA in the cytosol. Succinyl-CoA:acetyl-CoA C-acyltransferase (EC 2.3.1.9, 2.3.1.16), encoded by EGBHEG_13825 or EGBHEG_24725. KEGG R00829; MetaNetX MNXR94967.
- Acetyl-CoA + Propionyl-CoA ⇌ CoA + 2-Methylacetoacetyl-CoA in the cytosol. acetyl-CoA:propanoyl-CoA 2-C-acetyltransferase (EC 2.3.1.9, 2.3.1.16), encoded by EGBHEG_13825 or EGBHEG_24725. KEGG R00927; MetaNetX MNXR95195.
- Acetyl-CoA + Butyryl-CoA ⇌ CoA + 3-Oxohexanoyl-CoA in the cytosol. butanoyl-CoA:acetyl-CoA C-butanoyltransferase (EC 2.3.1.9, 2.3.1.16), encoded by EGBHEG_13825 or EGBHEG_24725. KEGG R01177; MetaNetX MNXR95196.
- Acetyl-CoA + Octanoyl-CoA ⇌ CoA + 3-Oxodecanoyl-CoA in the cytosol. Octanoyl-CoA:acetyl-CoA C-acyltransferase (EC 2.3.1.9, 2.3.1.16), encoded by EGBHEG_13825 or EGBHEG_24725. KEGG R03778; MetaNetX MNXR95198.
- Acetyl-CoA + Myristoyl-CoA ⇌ CoA + 3-Oxopalmitoyl-CoA in the cytosol. myristoyl-CoA:acetylCoA C-myristoyltransferase (EC 2.3.1.9, 2.3.1.16), encoded by EGBHEG_13825 or EGBHEG_24725. KEGG R03991; MetaNetX MNXR95203.
- Acetyl-CoA + Decanoyl-CoA ⇌ CoA + 3-Oxododecanoyl-CoA in the cytosol. Decanoyl-CoA:acetyl-CoA C-acyltransferase (EC 2.3.1.9, 2.3.1.16), encoded by EGBHEG_13825 or EGBHEG_24725. KEGG R04742; MetaNetX MNXR95200.
- Acetyl-CoA + Hexanoyl-CoA ⇌ CoA + 3-Oxooctanoyl-CoA in the cytosol. Hexanoyl-CoA:acetyl-CoA C-acyltransferase (EC 2.3.1.9, 2.3.1.16), encoded by EGBHEG_13825 or EGBHEG_24725. KEGG R04747; MetaNetX MNXR109092.
- CoA + Benzoyl acetyl-CoA ⇌ H+ + Acetyl-CoA + Benzoyl-CoA in the cytosol. rxn03796 (EC 2.3.1.9, 2.3.1.16), encoded by EGBHEG_13825 or EGBHEG_24725. KEGG R05506; MetaNetX MNXR109642.
- Acetyl-CoA + Acyl-CoA ⇌ CoA + 3-Oxoacyl-CoA in the cytosol. Acyl-CoA:acetyl-CoA C-acyltransferase (EC 2.3.1.9, 2.3.1.16), encoded by EGBHEG_13825 or EGBHEG_24725. KEGG R00391; MetaNetX MNXR100928.
- Acetyl-CoA + Lauroyl-CoA ⇌ CoA + 3-Oxotetradecanoyl-CoA in the cytosol. Lauroyl-CoA:acetyl-CoA C-acyltransferase (EC 2.3.1.9, 2.3.1.16), encoded by EGBHEG_13825 or EGBHEG_24725. KEGG R03858; MetaNetX MNXR95201.
- Acetyl-CoA + OPC6-CoA ⇌ CoA + 3-Oxo-OPC8-CoA in the cytosol. rxn07681 (EC 2.3.1.9, 2.3.1.16), encoded by EGBHEG_13825 or EGBHEG_24725. KEGG R07891; MetaNetX MNXR111474.
- Acetyl-CoA + OPC4-CoA ⇌ CoA + 3-Oxo-OPC6-CoA in the cytosol. rxn07685 (EC 2.3.1.9, 2.3.1.16), encoded by EGBHEG_13825 or EGBHEG_24725. KEGG R07895; MetaNetX MNXR111478.
- Acetyl-CoA + (+)-7-Isojasmonic acid CoA ⇌ CoA + 3-Oxo-OPC4-CoA in the cytosol. rxn07689 (EC 2.3.1.9, 2.3.1.16), encoded by EGBHEG_13825 or EGBHEG_24725. KEGG R07899; MetaNetX MNXR111482.
- Acetyl-CoA + (4Z,7Z,10Z,13Z,16Z,19Z)-Docosahexaenoyl-CoA ⇌ CoA + (6Z,9Z,12Z,15Z,18Z,21Z)-3-Oxotetracosahexa-6,9,12,15,18,21-enoyl-CoA in the cytosol. rxn07727 (EC 2.3.1.9, 2.3.1.16), encoded by EGBHEG_13825 or EGBHEG_24725. KEGG R07937; MetaNetX MNXR111520.
- Acetyl-CoA + (4Z,7Z,10Z,13Z,16Z)-Docosapentaenoyl-CoA ⇌ CoA + (6Z,9Z,12Z,15Z,18Z)-3-Oxotetracosapenta-6,9,12,15,18-enoyl-CoA in the cytosol. rxn07743 (EC 2.3.1.9, 2.3.1.16), encoded by EGBHEG_13825 or EGBHEG_24725. KEGG R07953; MetaNetX MNXR111536.
- CoA + 7-Methyl-3-oxo-6-octenoyl-CoA ⇌ Acetyl-CoA + 5-Methylhex-4-enoyl-CoA in the cytosol. 7-methyl-3-oxo-6-octenoyl-CoA:acetyl-CoA C-acyltransferase (EC 2.3.1.9, 2.3.1.16), encoded by EGBHEG_13825 or EGBHEG_24725. KEGG R08091; MetaNetX MNXR111670.
- CoA + 5-Methyl-3-oxo-4-hexenoyl-CoA ⇌ H+ + Acetyl-CoA + Dimethylacryloyl-CoA in the cytosol. 3-methylcrotonyl-CoA:acetyl-CoA C-acyltransferase (EC 2.3.1.9, 2.3.1.16), encoded by EGBHEG_13825 or EGBHEG_24725. KEGG R08095; MetaNetX MNXR111674.
- CoA + 3alpha,7alpha-Dihydroxy-5beta-24-oxocholestanoyl-CoA → Propionyl-CoA + Chenodeoxyglycocholoyl-CoA in the cytosol. acetyl-CoA C-acyltransferase, putative / 3-ketoacyl-CoA thiolase, putative (EC 2.3.1.9, 2.3.1.16), encoded by EGBHEG_13825 or EGBHEG_24725.
- CoA + 3-Oxostearoyl-CoA → H+ + Acetyl-CoA + Palmitoyl-CoA in the cytosol. 3-ketoacyl-CoA thiolase (EC 2.3.1.9, 2.3.1.16), encoded by EGBHEG_13825 or EGBHEG_24725.
- O2 + Palmitoyl-CoA → H2O2 + (2E)-Hexadecenoyl-CoA in the cytosol. acyl-CoA oxidase (hexadecanoyl-CoA), peroxisomal (EC 1.3.3.6), encoded by EGBHEG_25185.
- H+ + O2 + strcoa → H2O2 + (2E)-Octadecenoyl-CoA in the cytosol. acyl-CoA oxidase (octadecanoyl-CoA), peroxisomal (EC 1.3.3.6), encoded by EGBHEG_25185.
- O2 + Myristoyl-CoA → H2O2 + (2E)-Tetradecenoyl-CoA in the cytosol. acyl-CoA oxidase (EC 1.3.3.6), encoded by EGBHEG_25185.
- O2 + Lauroyl-CoA → H2O2 + (2E)-Dodecenoyl-CoA in the cytosol. acyl-CoA oxidase (dodecanoyl-CoA), peroxisomal (EC 1.3.3.6), encoded by EGBHEG_25185.
- O2 + Decanoyl-CoA → H2O2 + (2E)-Decenoyl-CoA in the cytosol. acyl-CoA oxidase (decanoyl-CoA), peroxisomal (EC 1.3.3.6), encoded by EGBHEG_25185.